1965625.0 (lanl/friendlyNets): Fructose and mannose metabolism
Organism: Olsenella sp. An290
3 reactions and 4 genes.
The model file names no subsystems; reactions are grouped by the subsystem or pathway that their identifiers have in BiGG, VMH, KEGG or MetaCyc, so a group may be only a fragment of its pathway.

reaction | equation | compartment | EC | gene rule | PMID
ATP:D-fructose-1-phosphate 6-phosphotransferase | ATP + D-fructose-1-phosphate => ADP + H+ + D-fructose-1,6-bisphosphate | cytosol | 2.7.1.56 | WP_087319782.1 and (WP_087320761.1 or WP_087320315.1) | -
D-Fructose 1-phosphate D-glyceraldehyde-3-phosphate-lyase | D-fructose-1-phosphate <=> D-Glyceraldehyde + Glycerone-phosphate | cytosol | 4.1.2.13 | WP_087320983.1 | -
D-Mannitol-1-phosphate:NAD+ 5-oxidoreductase | NAD + D-mannitol-1-phosphate => NADH + H+ + 6-O-phosphonato-beta-D-fructofuranose | cytosol | 1.1.1.140 | - | -